Citrate cycle (TCA cycle) in Saccharomyces cerevisiae S288C
Subsystem of Model Exported from COBRA Toolbox (hongzhonglu/yeast_GEM_multi_omics_analysis), a genome-scale metabolic model of Saccharomyces cerevisiae S288C. It holds 13 reactions and 18 genes.

1. citrate to cis-aconitate(3-), cytoplasmic (r_0303)
   citrate <-> cis-aconitate + H2O  (cytoplasm)
   Genes: ACO1

2. cis-aconitate(3-) to isocitrate (r_2305)
   cis-aconitate + H2O <-> isocitrate  (cytoplasm)
   Genes: ACO1

3. isocitrate dehydrogenase (NADP) (r_0659)
   isocitrate + NADP(+) <-> 2-oxoglutarate + CO2 + NADPH  (cytoplasm)
   Genes: IDP2

4. fumarase, cytoplasmic (r_0452)
   fumarate + H2O <-> (S)-malate  (cytoplasm)
   Genes: FUM1

5. malate dehydrogenase, cytoplasmic (r_0714)
   (S)-malate + NAD <-> H+ + NADH + oxaloacetate  (cytoplasm)
   Genes: MDH2

6. malate dehydrogenase (r_0713)
   (S)-malate + NAD <-> H+ + NADH + oxaloacetate  (cytoplasm)
   Genes: MDH1

7. citrate synthase (r_0300)
   acetyl-CoA + H2O + oxaloacetate -> citrate + CoA + H+  (cytoplasm)
   Genes: CIT1 or CIT3

8. citrate to cis-aconitate(3-) (r_0302)
   citrate <-> cis-aconitate + H2O  (cytoplasm)
   Genes: ACO1

9. cis-aconitate(3-) to isocitrate (r_0280)
   cis-aconitate + H2O <-> isocitrate  (cytoplasm)
   Genes: ACO1

10. isocitrate dehydrogenase (r_2131)
   isocitrate + NADP(+) -> 2-oxoglutarate + CO2 + NADPH  (cytoplasm)
   Genes: IDP1

11. oxoglutarate dehydrogenase (lipoamide) (r_0832)
   2-oxoglutarate + H+ + lipoamide -> CO2 + S(8)-succinyldihydrolipoamide  (cytoplasm)
   Genes: (KGD2 and LPD1 and KGD1 and KGD4) or (KGD2 and LPD1 and KGD1)

12. oxoglutarate dehydrogenase (dihydrolipoamide S-succinyltransferase) (r_0831)
   CoA + S(8)-succinyldihydrolipoamide -> dihydrolipoamide + succinyl-CoA  (cytoplasm)
   Genes: (KGD2 and LPD1 and KGD1 and KGD4) or (KGD2 and LPD1 and KGD1)

13. succinate dehydrogenase (ubiquinone-6) (r_1021)
   succinate + ubiquinone-6 <-> fumarate + ubiquinol-6  (cytoplasm)
   Genes: (SDH4 and SDH9 and SDH3 and SDH2) or (SDH4 and SDH3 and SDH1 and SDH2) or (SHH4 and SDH9 and SDH3 and SDH2)

Genes: ACO1, CIT1, CIT3, FUM1, IDP2, MDH1, MDH2, KGD2, LPD1, KGD1, KGD4, SDH4, SDH9, SDH3, SDH2, SDH1, SHH4, IDP1